# Ascorbate and aldarate metabolism - Rhodococcus sp. 21391
KEGG pathway rhzq00053
Organism: Rhodococcus sp. 21391 (Prokaryotes > Bacteria > Actinomycetota > Rhodococcus)
Genes are placed on KEGG's reference pathway by orthology. The organism may not use every step.
Only part of this genome's gene assignments is listed here.
Class: Metabolism > Carbohydrate metabolism

## Reactions
- D-Glucuronolactone <=> D-Glucarate. D-Glucuronolactone + NAD+ + 2 H2O <=> D-Glucarate + NADH + H+ (R02957, EC 1.2.1.3). Catalysed by aldehyde dehydrogenase (NAD+): GO592_10530, GO592_11275, GO592_23695, GO592_32650, GO592_32750, GO592_34165, GO592_39385.
- D-Glucarate <=> 5-Dehydro-4-deoxy-D-glucarate. D-Glucarate <=> 5-Dehydro-4-deoxy-D-glucarate + H2O (R02752, EC 4.2.1.40). Catalysed by glucarate dehydratase: GO592_30530.
- 5-Dehydro-4-deoxy-D-glucarate <=> 2,5-Dioxopentanoate. 5-Dehydro-4-deoxy-D-glucarate <=> 2,5-Dioxopentanoate + H2O + CO2 (R02279, EC 4.2.1.41). Catalysed by 5-dehydro-4-deoxyglucarate dehydratase: GO592_30535.
- 2,5-Dioxopentanoate <=> 2-Oxoglutarate. 2,5-Dioxopentanoate + NADP+ + H2O <=> 2-Oxoglutarate + NADPH + H+ (R00264, EC 1.2.1.3). Catalysed by aldehyde dehydrogenase (NAD+): GO592_10530, GO592_11275, GO592_23695, GO592_32650, GO592_32750, GO592_34165, GO592_39385.
- D-Glucarate <=> 2-Dehydro-3-deoxy-D-glucarate. D-Glucarate <=> 2-Dehydro-3-deoxy-D-glucarate + H2O (R08056, EC 4.2.1.40). Catalysed by glucarate dehydratase: GO592_30530.
